Cysteine and methionine metabolism in Mitsuokella multacida (metagenomic species pangenome msp_0482)
Subsystem of Gut microbiome atlas model msp_0482, a genome-scale metabolic model of Mitsuokella multacida (metagenomic species pangenome msp_0482). It holds 32 reactions.
The model file names no subsystems; reactions are grouped by the subsystem or pathway that their identifiers have in BiGG, VMH, KEGG or MetaCyc, so a group may be only a fragment of its pathway.

- Acetyl-CoA + L-Serine → CoA + O-Acetyl-L-serine in the cytosol. serine O-acetyltransferase (EC 2.3.1.30), no gene assigned.
- H2S + O-Acetyl-L-serine → Acetate + H+ + L-Cysteine in the cytosol. O3-Acetyl-L-serine acetate-lyase (adding hydrogen sulfide) (EC 2.5.1.47, 2.5.1.65, 4.2.99.8), no gene assigned.
- L-Cysteine + O-Acetyl-L-homoserine ⇌ Acetate + Cystathionine in the cytosol. O-Acetyl-L-homoserine succinate-lyase (adding cysteine) (EC 2.5.1.49, 4.2.99.9), no gene assigned.
- H2O + L-Cysteine → NH3 + Pyruvate + H2S in the cytosol. L-Cysteine L-homocysteine-lyase (deaminating) (EC 4.1.99.1, 4.4.1.1, 4.4.1.8), no gene assigned.
- H2O + L-Cystine ⇌ NH3 + Pyruvate + Thiocysteine in the cytosol. L-Cystine Lysteine-lyase (deaminating) (EC 4.4.1.1, 4.4.1.8), no gene assigned.
- H2S + O-Acetyl-L-homoserine → Acetate + H+ + Homocysteine in the cytosol. O-Acetyl-L-homoserine acetate-lyase (adding methanethiol) (EC 2.5.1.49, 4.2.99.8, 4.2.99.10), no gene assigned.
- Adenosine + Homocysteine → H2O + S-Adenosyl-homocysteine in the cytosol. S-Adenosyl-L-homocysteine hydrolase (EC 3.3.1.1), no gene assigned.
- H2O + S-Adenosyl-homocysteine ⇌ Adenine + S-Ribosylhomocysteine in the cytosol. S-Adenosyl-L-homocysteine homocysteinylribohydrolase (EC 3.2.2.9), no gene assigned.
- H2O + 5-Methylthioadenosine ⇌ Adenine + 5-Methylthio-D-ribose in the cytosol. Methylthioadenosine methylthioribohydrolase (EC 3.2.2.16, 3.2.2.9), no gene assigned.
- Phosphate + H+ + 5-Methylthioadenosine ⇌ Adenine + methylthioribose-1-phosphate in the cytosol. 5'-Methylthioadenosine:orthophosphate (EC 2.4.2.28), no gene assigned.
- methylthioribose-1-phosphate ⇌ methylthioribulose-1-phosphate in the cytosol. 5-Methylthio-5-deoxy-D-ribose-1-phosphate ketol-isomerase (EC 5.3.1.23), no gene assigned.
- methylthioribulose-1-phosphate → H2O + 2,3-diketo5-methylthio-1-phosphopentane in the cytosol. S-Methyl-5-thio-D-ribulose-1-phosphate hydro-lyase (EC 4.2.1.109), no gene assigned.
- S-Adenosyl-L-methionine + Homocysteine → S-Adenosyl-homocysteine + L-Methionine + H+ in the cytosol. S-Adenosyl-L-methionine:L-homocysteine S-methyltransferase (EC 2.1.1.10), no gene assigned.
- H2O + ATP + L-Methionine ⇌ Phosphate + PPi + S-Adenosyl-L-methionine in the cytosol. ATP:L-methione S-adenosyltransferase (EC 2.5.1.6), no gene assigned.
- S-Adenosyl-L-methionine + H+ → CO2 + S-Adenosylmethioninamine in the cytosol. S-Adenosyl-L-methionine carboxy-lyase (EC 4.1.1.50), no gene assigned.
- Putrescine + S-Adenosylmethioninamine → H+ + 5-Methylthioadenosine + Spermidine in the cytosol. S-Adenosylmethioninamine:putrescine 3-aminopropyltransferase (EC 2.5.1.16), no gene assigned.
- Spermidine + S-Adenosylmethioninamine → H+ + 5-Methylthioadenosine + Spermine in the cytosol. S-Adenosylmethioninamine:putrescine 3-aminopropyltransferase (EC 2.5.1.16, 2.5.1.22), no gene assigned.
- S-Adenosyl-L-methionine + DNA cytosine → S-Adenosyl-homocysteine + H+ + DNA 5-methylcytosine in the cytosol. S-Adenosyl-L-methionine:DNA (cytosine-5-)-methyltransferase (EC 2.1.1.37), no gene assigned.
- H2O + L-Methionine ⇌ NH3 + 2-Oxobutyrate + MTTL in the cytosol. L-Methionine methanethiol-lyase (deaminating) (EC 4.4.1.11), no gene assigned.
- L-Glutamate + 4-methylthio 2-oxobutyrate ⇌ 2-Oxoglutarate + L-Methionine in the cytosol. 2-keto-4-methylthiobutyrate transamination (EC 2.6.1.5, 2.6.1.57), no gene assigned.
- 2-Oxoglutarate + L-Cysteine ⇌ L-Glutamate + Mercaptopyruvate in the cytosol. L-Cysteine:2-oxoglutarate aminotransferase (EC 2.6.1.3, 2.6.1.1), no gene assigned.
- 2-Oxoglutarate + L-Cysteate ⇌ L-Glutamate + 3-Sulfopyruvate in the cytosol. L-Cysteate:2-oxoglutarate aminotransferase (EC 2.6.1.1), no gene assigned.
- L-Glutamate + 3-Sulfinopyruvate → 2-Oxoglutarate + 3-Sulfinoalanine in the cytosol. 3-Sulfino-L-alanine:2-oxoglutarate aminotransferase (EC 2.6.1.1), no gene assigned.
- NADH + H+ + 3-Sulfopyruvate → NAD + (S)-3-Sulfolactate in the cytosol. (R)-2-Hydroxyacid:NAD+ oxidoreductase (EC 1.1.1.272), no gene assigned.
- 5-Methyltetrahydrofolate + Homocysteine → L-Methionine + Tetrahydrofolate in the cytosol. 5-Methyltetrahydrofolate:L-homocysteine S-methyltransferase (EC 2.1.1.13, 2.1.1.14), no gene assigned.
- 5-Methyltetrahydropteroyltri-L-glutamate + Homocysteine → L-Methionine + Tetrahydropteroyltri-L-glutamate in the cytosol. 5-Methyltetrahydropteroyltri-L-glutamate:L-homocysteine (EC 2.1.1.14), no gene assigned.
- H2S + O-Succinyl-L-homoserine → Succinate + H+ + Homocysteine in the cytosol. O-Succinyl-L-homoserine succinate-lyase (adding cysteine) (EC 2.5.1.48, 4.2.99.9, 2.5.1.-), no gene assigned.
- L-Serine ⇌ H2O + Dehydroalanine in the cytosol. L-Serine hydro-lyase (deaminating) (EC 4.3.1.17), no gene assigned.
- Acetyl-CoA + L-Homoserine → CoA + O-Acetyl-L-homoserine in the cytosol. Acetyl-CoA:L-homoserine O-acetyltransferase (EC 2.3.1.31), no gene assigned.
- H2S2O3 + O-Acetyl-L-homoserine + trdrd → Acetate + Sulfite + Homocysteine + trdox in the cytosol. O-Acetyl-L-homoserine acetate-lyase (adding methanethiol) (EC 2.5.1.49), no gene assigned.
- Succinyl-CoA + L-Homoserine → CoA + O-Succinyl-L-homoserine in the cytosol. Succinyl-CoA:L-homoserine O-succinyltransferase (EC 2.3.1.46), no gene assigned.
- H2O + O-Succinyl-L-homoserine → NH3 + Succinate + H+ + 2-Oxobutyrate in the cytosol. O-Succinyl-L-homoserine succinate-lyase (adding cysteine) (EC 2.5.1.48, 4.2.99.9), no gene assigned.